One subsystem of Gut microbiome atlas model msp_1476, a genome-scale metabolic model of Haemophilus pittmaniae (metagenomic species pangenome msp_1476): 18 reactions.
The model file names no subsystems; reactions are grouped by the subsystem or pathway that their identifiers have in BiGG, VMH, KEGG or MetaCyc, so a group may be only a fragment of its pathway.

1. 2,2-Dichloroacetaldehyde:glutathione R-transferase, EC 2.5.1.18
   S-(2,2-Dichloro-1-hydroxy)ethyl glutathione -> GSH + 2,2-Dichloroacetaldehyde  (cytosol)

2. RX:glutathione R-transferase, EC 2.5.1.18
   GSH + (1R,2S)-Naphthalene epoxide -> (1R)-Hydroxy-(2R)-glutathionyl-1,2-dihydronaphthalene  (cytosol)

3. RX:glutathione R-transferase, EC 2.5.1.18
   GSH + (1S,2R)-Naphthalene epoxide -> (1R)-Glutathionyl-(2R)-hydroxy-1,2-dihydronaphthalene  (cytosol)

4. RX:glutathione R-transferase, EC 2.5.1.18
   GSH + (1S,2R)-Naphthalene epoxide -> (1S)-Hydroxy-(2S)-glutathionyl-1,2-dihydronaphthalene  (cytosol)

5. 1-Nitronaphthalene-7,8-oxide:glutathione R-transferase, EC 2.5.1.18
   GSH + 1-Nitronaphthalene-7,8-oxide -> 1-Nitro-7-hydroxy-8-glutathionyl-7,8-dihydronaphthalene  (cytosol)

6. 1-Nitronaphthalene-7,8-oxide:glutathione R-transferase, EC 2.5.1.18
   GSH + 1-Nitronaphthalene-7,8-oxide -> 1-Nitro-7-glutathionyl-8-hydroxy-7,8-dihydronaphthalene  (cytosol)

7. 1-Nitronaphthalene-5,6-oxide:glutathione R-transferase, EC 2.5.1.18
   GSH + 1-Nitronaphthalene-5,6-oxide -> 1-Nitro-5-hydroxy-6-glutathionyl-5,6-dihydronaphthalene  (cytosol)

8. 1-Nitronaphthalene-5,6-oxide:glutathione R-transferase, EC 2.5.1.18
   GSH + 1-Nitronaphthalene-5,6-oxide -> 1-Nitro-5-glutathionyl-6-hydroxy-5,6-dihydronaphthalene  (cytosol)

9. Bromobenzene-3,4-oxide:glutathione R-transferase, EC 2.5.1.18
   GSH + Bromobenzene-3,4-oxide <-> 3,4-Dihydro-3-hydroxy-4-S-glutathionyl bromobenzene  (cytosol)

10. Bromobenzene-2,3-oxide:glutathione R-transferase, EC 2.5.1.18
   GSH + Bromobenzene-2,3-oxide <-> 2,3-Dihydro-2-S-glutathionyl-3-hydroxy bromobenzene  (cytosol)

11. Benzo[a]pyrene-4,5-oxide:glutathione R-transferase, EC 2.5.1.18
   GSH + Benzo[a]pyrene-4,5-oxide -> 4,5-Dihydro-4-hydroxy-5-S-glutathionyl-benzo[a]pyrene  (cytosol)

12. Benzo[a]pyrene-7,8-diol:glutathione R-transferase, EC 2.5.1.18
   GSH + Benzo[a]pyrene-7,8-diol <-> H2O + 7,8-Dihydro-7-hydroxy-8-S-glutathionyl-benzo[a]pyrene  (cytosol)

13. 1,1-Dichloroethylene epoxide:glutathione R-transferase, EC 2.5.1.18
   GSH + 2,2-Dichlorooxirane <-> H+ + Cl- + 2-(S-Glutathionyl)acetyl chloride  (cytosol)

14. Chloroacetyl chloride:glutathione R-transferase, EC 2.5.1.18
   GSH + Chloroacetyl chloride <-> H+ + Cl- + S-(2-Chloroacetyl)glutathione  (cytosol)

15. Trichloroethene:glutathione R-transferase, EC 2.5.1.18
   GSH + TCE <-> H+ + Cl- + DCVG  (cytosol)

16. 2-(S-Glutathionyl)acetyl chloride:glutathione R-transferase, EC 2.5.1.18
   GSH + 2-(S-Glutathionyl)acetyl chloride <-> H+ + Cl- + 2-(S-Glutathionyl)acetyl glutathione  (cytosol)

17. 1,2-Dibromoethane:glutathione R-transferase, EC 2.5.1.18
   GSH + 1,2-Dibromoethane <-> H+ + 2 HBr + Glutathione episulfonium ion  (cytosol)

18. 2-Bromoacetaldehyde:glutathione R-transferase, EC 2.5.1.18
   GSH + 2-Bromoacetaldehyde <-> H+ + HBr + S-(Formylmethyl)glutathione  (cytosol)

Subsystem: Metabolism of xenobiotics by cytochrome P450